# Fatty acid metabolism - Bacillus amyloliquefaciens LFB112
KEGG pathway bamf01212
Organism: Bacillus amyloliquefaciens LFB112 (Prokaryotes > Bacteria > Bacilli > Bacillus)
Genes are placed on KEGG's reference pathway by orthology. The organism may not use every step.
Class: Pathway map

[Fatty acid biosynthesis, elongation (module M00083, complete in this genome)]
1) Acetyl-[acyl-carrier protein] + Malonyl-[acyl-carrier protein] => Acetoacetyl-[acp]. Acetyl-[acyl-carrier protein] + Malonyl-[acyl-carrier protein] <=> Acetoacetyl-[acp] + CO2 + Acyl-carrier protein (R04355, EC 2.3.1.179). Catalysed by 3-oxoacyl-[acyl-carrier-protein] synthase II: U722_02975, U722_05780.
2) Acetoacetyl-[acp] => (3R)-3-Hydroxybutanoyl-[acyl-carrier protein]. (3R)-3-Hydroxybutanoyl-[acyl-carrier protein] + NADP+ <=> Acetoacetyl-[acp] + NADPH + H+ (R04533, EC 1.1.1.100). Catalysed by 3-oxoacyl-[acyl-carrier protein] reductase: U722_08350, fabG (U722_08840), U722_12010, fabG (U722_14290).
3) (3R)-3-Hydroxybutanoyl-[acyl-carrier protein] => But-2-enoyl-[acyl-carrier protein]. (3R)-3-Hydroxybutanoyl-[acyl-carrier protein] <=> But-2-enoyl-[acyl-carrier protein] + H2O (R04428, EC 4.2.1.59). Catalysed by 3-hydroxyacyl-[acyl-carrier-protein] dehydratase: U722_02165, U722_18015.
4) But-2-enoyl-[acyl-carrier protein] => Butyryl-[acp]. Butyryl-[acp] + NAD+ <=> But-2-enoyl-[acyl-carrier protein] + NADH + H+ (R04429, EC 1.3.1.9). Catalysed by enoyl-[acyl-carrier protein] reductase I: U722_05980. Alternatively: Butyryl-[acp] + NADP+ <=> But-2-enoyl-[acyl-carrier protein] + NADPH + H+ (R04430, EC 1.3.1.10, 1.3.1.104). Catalysed by enoyl-[acyl-carrier protein] reductase I: U722_05980; enoyl-[acyl-carrier protein] reductase III: U722_04360.
5) Butyryl-[acp] + Malonyl-[acyl-carrier protein] => 3-Oxohexanoyl-[acp]. Butyryl-[acp] + Malonyl-[acyl-carrier protein] <=> 3-Oxohexanoyl-[acp] + CO2 + Acyl-carrier protein (R04952, EC 2.3.1.179). Catalysed by 3-oxoacyl-[acyl-carrier-protein] synthase II: U722_02975, U722_05780.
6) 3-Oxohexanoyl-[acp] => (3R)-3-Hydroxyhexanoyl-[acyl-carrier protein]. (3R)-3-Hydroxyhexanoyl-[acyl-carrier protein] + NADP+ <=> 3-Oxohexanoyl-[acp] + NADPH + H+ (R04953, EC 1.1.1.100). Catalysed by 3-oxoacyl-[acyl-carrier protein] reductase: U722_08350, fabG, U722_12010.
7) (3R)-3-Hydroxyhexanoyl-[acyl-carrier protein] => trans-Hex-2-enoyl-[acp]. (3R)-3-Hydroxyhexanoyl-[acyl-carrier protein] <=> trans-Hex-2-enoyl-[acp] + H2O (R04954, EC 4.2.1.59). Catalysed by 3-hydroxyacyl-[acyl-carrier-protein] dehydratase: U722_02165, U722_18015.
8) trans-Hex-2-enoyl-[acp] => Hexanoyl-[acp]. Hexanoyl-[acp] + NAD+ <=> trans-Hex-2-enoyl-[acp] + NADH + H+ (R04955, EC 1.3.1.9). Catalysed by enoyl-[acyl-carrier protein] reductase I: U722_05980. Alternatively: Hexanoyl-[acp] + NADP+ <=> trans-Hex-2-enoyl-[acp] + NADPH + H+ (R04956, EC 1.3.1.10, 1.3.1.104). Catalysed by enoyl-[acyl-carrier protein] reductase I: U722_05980; enoyl-[acyl-carrier protein] reductase III: U722_04360.
9) Hexanoyl-[acp] + Malonyl-[acyl-carrier protein] => 3-Oxooctanoyl-[acp]. Hexanoyl-[acp] + Malonyl-[acyl-carrier protein] <=> 3-Oxooctanoyl-[acp] + CO2 + Acyl-carrier protein (R04957, EC 2.3.1.179). Catalysed by 3-oxoacyl-[acyl-carrier-protein] synthase II: U722_02975, U722_05780.
10) 3-Oxooctanoyl-[acp] => (3R)-3-Hydroxyoctanoyl-[acyl-carrier protein]. (3R)-3-Hydroxyoctanoyl-[acyl-carrier protein] + NADP+ <=> 3-Oxooctanoyl-[acp] + NADPH + H+ (R04536, EC 1.1.1.100). Catalysed by 3-oxoacyl-[acyl-carrier protein] reductase: U722_08350, fabG, U722_12010.
11) (3R)-3-Hydroxyoctanoyl-[acyl-carrier protein] => trans-Oct-2-enoyl-[acp]. (3R)-3-Hydroxyoctanoyl-[acyl-carrier protein] <=> trans-Oct-2-enoyl-[acp] + H2O (R04537, EC 4.2.1.59). Catalysed by 3-hydroxyacyl-[acyl-carrier-protein] dehydratase: U722_02165, U722_18015.
12) trans-Oct-2-enoyl-[acp] => Octanoyl-[acp]. Octanoyl-[acp] + NAD+ <=> trans-Oct-2-enoyl-[acp] + NADH + H+ (R04958, EC 1.3.1.9). Catalysed by enoyl-[acyl-carrier protein] reductase I: U722_05980. Alternatively: Octanoyl-[acp] + NADP+ <=> trans-Oct-2-enoyl-[acp] + NADPH + H+ (R04959, EC 1.3.1.10, 1.3.1.104). Catalysed by enoyl-[acyl-carrier protein] reductase I: U722_05980; enoyl-[acyl-carrier protein] reductase III: U722_04360.
13) Octanoyl-[acp] + Malonyl-[acyl-carrier protein] => 3-Oxodecanoyl-[acp]. Octanoyl-[acp] + Malonyl-[acyl-carrier protein] <=> 3-Oxodecanoyl-[acp] + CO2 + Acyl-carrier protein (R04960, EC 2.3.1.179). Catalysed by 3-oxoacyl-[acyl-carrier-protein] synthase II: U722_02975, U722_05780.
14) 3-Oxodecanoyl-[acp] => (3R)-3-Hydroxydecanoyl-[acyl-carrier protein]. (3R)-3-Hydroxydecanoyl-[acyl-carrier protein] + NADP+ <=> 3-Oxodecanoyl-[acp] + NADPH (R04534, EC 1.1.1.100). Catalysed by 3-oxoacyl-[acyl-carrier protein] reductase: U722_08350, fabG, U722_12010.
15) (3R)-3-Hydroxydecanoyl-[acyl-carrier protein] => trans-Dec-2-enoyl-[acp]. (3R)-3-Hydroxydecanoyl-[acyl-carrier protein] <=> trans-Dec-2-enoyl-[acp] + H2O (R04535, EC 4.2.1.59). Catalysed by 3-hydroxyacyl-[acyl-carrier-protein] dehydratase: U722_02165, U722_18015.
16) trans-Dec-2-enoyl-[acp] => Decanoyl-[acp]. Decanoyl-[acp] + NAD+ <=> trans-Dec-2-enoyl-[acp] + NADH + H+ (R04961, EC 1.3.1.9). Catalysed by enoyl-[acyl-carrier protein] reductase I: U722_05980. Alternatively: Decanoyl-[acp] + NADP+ <=> trans-Dec-2-enoyl-[acp] + NADPH + H+ (R04962, EC 1.3.1.10, 1.3.1.104). Catalysed by enoyl-[acyl-carrier protein] reductase I: U722_05980; enoyl-[acyl-carrier protein] reductase III: U722_04360.
17) Decanoyl-[acp] + Malonyl-[acyl-carrier protein] => 3-Oxododecanoyl-[acp]. Decanoyl-[acp] + Malonyl-[acyl-carrier protein] <=> 3-Oxododecanoyl-[acp] + CO2 + Acyl-carrier protein (R04963, EC 2.3.1.179). Catalysed by 3-oxoacyl-[acyl-carrier-protein] synthase II: U722_02975, U722_05780.
18) 3-Oxododecanoyl-[acp] => (3R)-3-Hydroxydodecanoyl-[acyl-carrier protein]. (3R)-3-Hydroxydodecanoyl-[acyl-carrier protein] + NADP+ <=> 3-Oxododecanoyl-[acp] + NADPH + H+ (R04964, EC 1.1.1.100). Catalysed by 3-oxoacyl-[acyl-carrier protein] reductase: U722_08350, fabG, U722_12010.
19) (3R)-3-Hydroxydodecanoyl-[acyl-carrier protein] => trans-Dodec-2-enoyl-[acp]. (3R)-3-Hydroxydodecanoyl-[acyl-carrier protein] <=> trans-Dodec-2-enoyl-[acp] + H2O (R04965, EC 4.2.1.59). Catalysed by 3-hydroxyacyl-[acyl-carrier-protein] dehydratase: U722_02165, U722_18015.
20) trans-Dodec-2-enoyl-[acp] => Dodecanoyl-[acyl-carrier protein]. Dodecanoyl-[acyl-carrier protein] + NAD+ <=> trans-Dodec-2-enoyl-[acp] + NADH + H+ (R04724, EC 1.3.1.9). Catalysed by enoyl-[acyl-carrier protein] reductase I: U722_05980. Alternatively: Dodecanoyl-[acyl-carrier protein] + NADP+ <=> trans-Dodec-2-enoyl-[acp] + NADPH + H+ (R04725, EC 1.3.1.10, 1.3.1.104). Catalysed by enoyl-[acyl-carrier protein] reductase I: U722_05980; enoyl-[acyl-carrier protein] reductase III: U722_04360.
21) Dodecanoyl-[acyl-carrier protein] + Malonyl-[acyl-carrier protein] => 3-Oxotetradecanoyl-[acp]. Dodecanoyl-[acyl-carrier protein] + Malonyl-[acyl-carrier protein] <=> 3-Oxotetradecanoyl-[acp] + CO2 + Acyl-carrier protein (R04726, EC 2.3.1.179). Catalysed by 3-oxoacyl-[acyl-carrier-protein] synthase II: U722_02975, U722_05780.
22) 3-Oxotetradecanoyl-[acp] => (3R)-3-Hydroxytetradecanoyl-[acyl-carrier protein]. (3R)-3-Hydroxytetradecanoyl-[acyl-carrier protein] + NADP+ <=> 3-Oxotetradecanoyl-[acp] + NADPH + H+ (R04566, EC 1.1.1.100). Catalysed by 3-oxoacyl-[acyl-carrier protein] reductase: U722_08350, fabG, U722_12010.
23) (3R)-3-Hydroxytetradecanoyl-[acyl-carrier protein] => trans-Tetradec-2-enoyl-[acp]. (3R)-3-Hydroxytetradecanoyl-[acyl-carrier protein] <=> trans-Tetradec-2-enoyl-[acp] + H2O (R04568, EC 4.2.1.59). Catalysed by 3-hydroxyacyl-[acyl-carrier-protein] dehydratase: U722_02165, U722_18015.
24) trans-Tetradec-2-enoyl-[acp] => Tetradecanoyl-[acp]. Tetradecanoyl-[acp] + NAD+ <=> trans-Tetradec-2-enoyl-[acp] + NADH + H+ (R04966, EC 1.3.1.9). Catalysed by enoyl-[acyl-carrier protein] reductase I: U722_05980. Alternatively: Tetradecanoyl-[acp] + NADP+ <=> trans-Tetradec-2-enoyl-[acp] + NADPH + H+ (R04967, EC 1.3.1.10, 1.3.1.104). Catalysed by enoyl-[acyl-carrier protein] reductase I: U722_05980; enoyl-[acyl-carrier protein] reductase III: U722_04360.
25) Tetradecanoyl-[acp] + Malonyl-[acyl-carrier protein] => 3-Oxohexadecanoyl-[acp]. Tetradecanoyl-[acp] + Malonyl-[acyl-carrier protein] <=> 3-Oxohexadecanoyl-[acp] + CO2 + Acyl-carrier protein (R04968, EC 2.3.1.179). Catalysed by 3-oxoacyl-[acyl-carrier-protein] synthase II: U722_02975, U722_05780.
26) 3-Oxohexadecanoyl-[acp] => (3R)-3-Hydroxypalmitoyl-[acyl-carrier protein]. (3R)-3-Hydroxypalmitoyl-[acyl-carrier protein] + NADP+ <=> 3-Oxohexadecanoyl-[acp] + NADPH + H+ (R04543, EC 1.1.1.100). Catalysed by 3-oxoacyl-[acyl-carrier protein] reductase: U722_08350, fabG, U722_12010.
27) (3R)-3-Hydroxypalmitoyl-[acyl-carrier protein] => trans-Hexadec-2-enoyl-[acp]. (3R)-3-Hydroxypalmitoyl-[acyl-carrier protein] <=> trans-Hexadec-2-enoyl-[acp] + H2O (R04544, EC 4.2.1.59). Catalysed by 3-hydroxyacyl-[acyl-carrier-protein] dehydratase: U722_02165, U722_18015.
28) trans-Hexadec-2-enoyl-[acp] => Hexadecanoyl-[acp]. Hexadecanoyl-[acp] + NAD+ <=> trans-Hexadec-2-enoyl-[acp] + NADH + H+ (R04969, EC 1.3.1.9). Catalysed by enoyl-[acyl-carrier protein] reductase I: U722_05980. Alternatively: Hexadecanoyl-[acp] + NADP+ <=> trans-Hexadec-2-enoyl-[acp] + NADPH + H+ (R04970, EC 1.3.1.10, 1.3.1.104). Catalysed by enoyl-[acyl-carrier protein] reductase I: U722_05980; enoyl-[acyl-carrier protein] reductase III: U722_04360.

[Fatty acid biosynthesis, initiation (module M00082, complete in this genome)]
1) Acetyl-CoA => Malonyl-CoA. ATP + Acetyl-CoA + HCO3- <=> ADP + Orthophosphate + Malonyl-CoA (R00742, EC 6.4.1.2). Catalysed by acetyl-CoA carboxylase, biotin carboxylase subunit: U722_09715, U722_12355; acetyl-CoA carboxylase carboxyl transferase subunit alpha: U722_14230; acetyl-CoA carboxylase carboxyl transferase subunit beta: U722_14235; acetyl-CoA carboxylase biotin carboxyl carrier protein: U722_09710, U722_12360.
2) Malonyl-CoA => Malonyl-[acyl-carrier protein]. Malonyl-CoA + Acyl-carrier protein <=> CoA + Malonyl-[acyl-carrier protein] (R01626, EC 2.3.1.39). Catalysed by [acyl-carrier-protein] S-malonyltransferase: U722_01280, U722_08345, U722_09620.
3) From the substrate of step 1: Acetyl-CoA => Acetyl-[acyl-carrier protein]. Reaction R01624. No gene is listed for this step.
4) Acetyl-[acyl-carrier protein] + Malonyl-[acyl-carrier protein] => Acetoacetyl-[acp]. Reaction R04355 (U722_02975, U722_05780), as in step 1 of module M00083.
Alternative to steps 3-4: Acetyl-CoA + Malonyl-[acyl-carrier protein] => Acetoacetyl-[acp]. Acetyl-CoA + Malonyl-[acyl-carrier protein] <=> Acetoacetyl-[acp] + CoA + CO2 (R10707, EC 2.3.1.180). Catalysed by 3-oxoacyl-[acyl-carrier-protein] synthase III: U722_05275, U722_05775.

[beta-Oxidation (module M00087, partly present)]
1) Palmitoyl-CoA => trans-Hexadec-2-enoyl-CoA. Reaction R01279. No gene is listed for this step.
2) trans-Hexadec-2-enoyl-CoA <=> (S)-3-Hydroxyhexadecanoyl-CoA. (S)-3-Hydroxyhexadecanoyl-CoA <=> trans-Hexadec-2-enoyl-CoA + H2O (R04738, EC 4.2.1.17). Catalysed by enoyl-CoA hydratase: U722_13880.
3) (S)-3-Hydroxyhexadecanoyl-CoA <=> 3-Oxopalmitoyl-CoA. (S)-3-Hydroxyhexadecanoyl-CoA + NAD+ <=> 3-Oxopalmitoyl-CoA + NADH + H+ (R04737, EC 1.1.1.35). Catalysed by 3-hydroxyacyl-CoA dehydrogenase: U722_16095.
4) 3-Oxopalmitoyl-CoA <=> Tetradecanoyl-CoA + Acetyl-CoA. Tetradecanoyl-CoA + Acetyl-CoA <=> CoA + 3-Oxopalmitoyl-CoA (R03991, EC 2.3.1.16). Catalysed by acetyl-CoA acyltransferase: U722_16090.
5) Tetradecanoyl-CoA => trans-Tetradec-2-enoyl-CoA. Reaction R03990. No gene is listed for this step.
6) trans-Tetradec-2-enoyl-CoA <=> (S)-3-Hydroxytetradecanoyl-CoA. (S)-3-Hydroxytetradecanoyl-CoA <=> trans-Tetradec-2-enoyl-CoA + H2O (R04740, EC 4.2.1.17). Catalysed by enoyl-CoA hydratase: U722_13880.
7) (S)-3-Hydroxytetradecanoyl-CoA <=> 3-Oxotetradecanoyl-CoA. (S)-3-Hydroxytetradecanoyl-CoA + NAD+ <=> 3-Oxotetradecanoyl-CoA + NADH (R04739, EC 1.1.1.35). Catalysed by 3-hydroxyacyl-CoA dehydrogenase: U722_16095.
8) 3-Oxotetradecanoyl-CoA <=> Lauroyl-CoA + Acetyl-CoA. Lauroyl-CoA + Acetyl-CoA <=> CoA + 3-Oxotetradecanoyl-CoA (R03858, EC 2.3.1.16). Catalysed by acetyl-CoA acyltransferase: U722_16090.
9) Lauroyl-CoA => 2-trans-Dodecenoyl-CoA. Reaction R03857. No gene is listed for this step.
10) 2-trans-Dodecenoyl-CoA <=> (S)-3-Hydroxydodecanoyl-CoA. (S)-3-Hydroxydodecanoyl-CoA <=> 2-trans-Dodecenoyl-CoA + H2O (R04170, EC 4.2.1.17). Catalysed by enoyl-CoA hydratase: U722_13880.
11) (S)-3-Hydroxydodecanoyl-CoA <=> 3-Oxododecanoyl-CoA. (S)-3-Hydroxydodecanoyl-CoA + NAD+ <=> 3-Oxododecanoyl-CoA + NADH + H+ (R04741, EC 1.1.1.35). Catalysed by 3-hydroxyacyl-CoA dehydrogenase: U722_16095.
12) 3-Oxododecanoyl-CoA <=> Decanoyl-CoA + Acetyl-CoA. Decanoyl-CoA + Acetyl-CoA <=> CoA + 3-Oxododecanoyl-CoA (R04742, EC 2.3.1.16). Catalysed by acetyl-CoA acyltransferase: U722_16090.
13) Decanoyl-CoA => trans-Dec-2-enoyl-CoA. Reaction R04754. No gene is listed for this step.
14) trans-Dec-2-enoyl-CoA <=> (S)-Hydroxydecanoyl-CoA. (S)-Hydroxydecanoyl-CoA <=> trans-Dec-2-enoyl-CoA + H2O (R04744, EC 4.2.1.17). Catalysed by enoyl-CoA hydratase: U722_13880.
15) (S)-Hydroxydecanoyl-CoA <=> 3-Oxodecanoyl-CoA. (S)-Hydroxydecanoyl-CoA + NAD+ <=> 3-Oxodecanoyl-CoA + NADH + H+ (R04743, EC 1.1.1.35). Catalysed by 3-hydroxyacyl-CoA dehydrogenase: U722_16095.
16) 3-Oxodecanoyl-CoA <=> Octanoyl-CoA + Acetyl-CoA. Octanoyl-CoA + Acetyl-CoA <=> CoA + 3-Oxodecanoyl-CoA (R03778, EC 2.3.1.16). Catalysed by acetyl-CoA acyltransferase: U722_16090.
17) Octanoyl-CoA => trans-Oct-2-enoyl-CoA. Reaction R03777. No gene is listed for this step.
18) trans-Oct-2-enoyl-CoA <=> (S)-3-Hydroxyoctanoyl-CoA. (S)-3-Hydroxyoctanoyl-CoA <=> trans-Oct-2-enoyl-CoA + H2O (R04746, EC 4.2.1.17). Catalysed by enoyl-CoA hydratase: U722_13880.
19) (S)-3-Hydroxyoctanoyl-CoA <=> 3-Oxooctanoyl-CoA. (S)-3-Hydroxyoctanoyl-CoA + NAD+ <=> 3-Oxooctanoyl-CoA + NADH + H+ (R04745, EC 1.1.1.35). Catalysed by 3-hydroxyacyl-CoA dehydrogenase: U722_16095.
20) 3-Oxooctanoyl-CoA <=> Hexanoyl-CoA + Acetyl-CoA. Hexanoyl-CoA + Acetyl-CoA <=> CoA + 3-Oxooctanoyl-CoA (R04747, EC 2.3.1.16). Catalysed by acetyl-CoA acyltransferase: U722_16090.
21) Hexanoyl-CoA => trans-Hex-2-enoyl-CoA. Reaction R04751. No gene is listed for this step.
22) trans-Hex-2-enoyl-CoA <=> (S)-Hydroxyhexanoyl-CoA. Reaction R04749. No gene is listed for this step.
23) (S)-Hydroxyhexanoyl-CoA <=> 3-Oxohexanoyl-CoA. (S)-Hydroxyhexanoyl-CoA + NAD+ <=> 3-Oxohexanoyl-CoA + NADH + H+ (R04748, EC 1.1.1.35). Catalysed by 3-hydroxyacyl-CoA dehydrogenase: U722_16095.
24) 3-Oxohexanoyl-CoA <=> Butanoyl-CoA + Acetyl-CoA. Acetyl-CoA + Butanoyl-CoA <=> CoA + 3-Oxohexanoyl-CoA (R01177, EC 2.3.1.16, 2.3.1.9). Catalysed by acetyl-CoA C-acetyltransferase: U722_05350, U722_12225; acetyl-CoA acyltransferase: U722_16090.
25) Butanoyl-CoA <=> Crotonoyl-CoA. Reaction R01175. No gene is listed for this step.
26) Crotonoyl-CoA <=> (S)-3-Hydroxybutanoyl-CoA. (S)-3-Hydroxybutanoyl-CoA <=> Crotonoyl-CoA + H2O (R03026, EC 4.2.1.17). Catalysed by enoyl-CoA hydratase: U722_13880.
27) (S)-3-Hydroxybutanoyl-CoA <=> Acetoacetyl-CoA. (S)-3-Hydroxybutanoyl-CoA + NAD+ <=> Acetoacetyl-CoA + NADH + H+ (R01975, EC 1.1.1.35). Catalysed by 3-hydroxyacyl-CoA dehydrogenase: U722_16095.
28) Acetoacetyl-CoA <=> Acetyl-CoA. 2 Acetyl-CoA <=> CoA + Acetoacetyl-CoA (R00238, EC 2.3.1.16, 2.3.1.9). Catalysed by acetyl-CoA C-acetyltransferase: U722_05350, U722_12225; acetyl-CoA acyltransferase: U722_16090.

[Further reactions]
Hexadecanoic acid => Palmitoyl-CoA. ATP + Hexadecanoic acid + CoA <=> AMP + Palmitoyl-CoA + Diphosphate (R01280, EC 6.2.1.3). Catalysed by long-chain-fatty-acid---CoA ligase: U722_05315, U722_13890.
Hexadecanoyl-[acp] => 3-Oxostearoyl-[acp]. Hexadecanoyl-[acp] + Malonyl-[acyl-carrier protein] <=> 3-Oxostearoyl-[acp] + Acyl-carrier protein + CO2 (R07762, EC 2.3.1.179). Catalysed by 3-oxoacyl-[acyl-carrier-protein] synthase II: U722_02975, U722_05780.
3-Oxostearoyl-[acp] => (3R)-3-Hydroxyoctadecanoyl-[acyl-carrier protein]. 3-Oxostearoyl-[acp] + NADPH + H+ <=> (3R)-3-Hydroxyoctadecanoyl-[acyl-carrier protein] + NADP+ (R07763, EC 1.1.1.100). Catalysed by 3-oxoacyl-[acyl-carrier protein] reductase: U722_08350, fabG, U722_12010.
(3R)-3-Hydroxyoctadecanoyl-[acyl-carrier protein] => (2E)-Octadecenoyl-[acp]. (3R)-3-Hydroxyoctadecanoyl-[acyl-carrier protein] <=> (2E)-Octadecenoyl-[acp] + H2O (R07764, EC 2.3.1.-, 4.2.1.-). Catalysed by 3-hydroxyacyl-[acyl-carrier-protein] dehydratase: U722_02165, U722_18015.
(2E)-Octadecenoyl-[acp] => Octadecanoyl-[acyl-carrier protein]. (2E)-Octadecenoyl-[acp] + NADH + H+ <=> Octadecanoyl-[acyl-carrier protein] + NAD+ (R07765, EC 1.3.1.9). Catalysed by enoyl-[acyl-carrier protein] reductase I: U722_05980.

[Modules complete in this genome]
beta-Oxidation, acyl-CoA synthesis (M00086)
Fatty acid biosynthesis, initiation (M00082)
Fatty acid biosynthesis, elongation (M00083)
